Metabolic pathways - Selenomonas sp. oral taxon 136 (part 3 of 5)
KEGG pathway selo01100
Organism: Selenomonas sp. oral taxon 136 (Prokaryotes > Bacteria > other Bacillota > Selenomonas)
Derived from the reference map by orthology, which does not show that the pathway is active here.

Cobalamin biosynthesis, cobyrinate a,c-diamide => cobalamin (module M00122, partly present)
1. Cob(II)yrinate a,c diamide <=> Adenosyl cobyrinate a,c diamide. 2 ATP + 2 Cob(II)yrinate a,c diamide + [Reduced NADPH---hemoprotein reductase] <=> 2 Triphosphate + 2 Adenosyl cobyrinate a,c diamide + [Oxidized NADPH---hemoprotein reductase] (R12184, EC 2.5.1.17). Catalysed by cob(I)alamin adenosyltransferase: AXE86_03200; cob(I)alamin adenosyltransferase: AXE86_11300, AXE86_11335.
2. Adenosyl cobyrinate a,c diamide <=> Adenosyl cobyrinate hexaamide. Adenosyl cobyrinate a,c diamide + 4 L-Glutamine + 4 ATP + 4 H2O <=> Adenosyl cobyrinate hexaamide + 4 L-Glutamate + 4 Orthophosphate + 4 ADP (R05225, EC 6.3.5.10). Catalysed by adenosylcobyric acid synthase: AXE86_10005.
3. Adenosyl cobyrinate hexaamide <=> Adenosyl cobinamide. Reaction R07302. No gene is listed for this step.
4. Adenosyl cobinamide <=> Adenosyl cobinamide phosphate. Adenosyl cobinamide + ATP <=> Adenosyl cobinamide phosphate + ADP (R05221, EC 2.7.1.156). Catalysed by adenosylcobinamide kinase / adenosylcobinamide-phosphate guanylyltransferase: AXE86_10000. Alternatively: Adenosyl cobinamide + GTP <=> Adenosyl cobinamide phosphate + GDP (R06558, EC 2.7.1.156). Catalysed by adenosylcobinamide kinase / adenosylcobinamide-phosphate guanylyltransferase: AXE86_10000.
5. Adenosyl cobinamide phosphate <=> Adenosine-GDP-cobinamide. Adenosyl cobinamide phosphate + GTP <=> Adenosine-GDP-cobinamide + Diphosphate (R05222, EC 2.7.7.62). Catalysed by adenosylcobinamide kinase / adenosylcobinamide-phosphate guanylyltransferase: AXE86_10000.
6. New starting compound: Dimethylbenzimidazole <=> N1-(5-Phospho-alpha-D-ribosyl)-5,6-dimethylbenzimidazole. Nicotinate D-ribonucleotide + Dimethylbenzimidazole <=> Nicotinate + N1-(5-Phospho-alpha-D-ribosyl)-5,6-dimethylbenzimidazole + H+ (R04148, EC 2.4.2.21). Catalysed by nicotinate-nucleotide--dimethylbenzimidazole phosphoribosyltransferase: AXE86_00830.
7. N1-(5-Phospho-alpha-D-ribosyl)-5,6-dimethylbenzimidazole <=> alpha-Ribazole. N1-(5-Phospho-alpha-D-ribosyl)-5,6-dimethylbenzimidazole + H2O <=> alpha-Ribazole + Orthophosphate (R04594, EC 3.1.3.73). Catalysed by alpha-ribazole phosphatase: AXE86_10025.
8. Adenosine-GDP-cobinamide + alpha-Ribazole <=> Cobamide coenzyme. Cobamide coenzyme + GMP <=> Adenosine-GDP-cobinamide + alpha-Ribazole (R05223, EC 2.7.8.26). Catalysed by adenosylcobinamide-GDP ribazoletransferase: AXE86_10015.

Cobalamin biosynthesis, aerobic, uroporphyrinogen III => precorrin 2 => cobyrinate a,c-diamide (module M00925, partly present)
1. Uroporphyrinogen III <=> Precorrin 2. Reaction R03194 (AXE86_00100), as in step 1 of module M00924.
2. Precorrin 2 <=> Precorrin 3A. S-Adenosyl-L-methionine + Precorrin 2 <=> S-Adenosyl-L-homocysteine + Precorrin 3A + H+ (R03948, EC 2.1.1.130). Catalysed by precorrin-2/cobalt-factor-2 C20-methyltransferase: AXE86_04435.
3. Precorrin 3A <=> Precorrin 3B. Reaction R05217. No gene is listed for this step.
4. Precorrin 3B <=> Precorrin 4. S-Adenosyl-L-methionine + Precorrin 3B <=> S-Adenosyl-L-homocysteine + Precorrin 4 (R05180, EC 2.1.1.131). Catalysed by precorrin-3B C17-methyltransferase / cobalt-factor III methyltransferase: cbiH.
5. Precorrin 4 <=> Precorrin 5. S-Adenosyl-L-methionine + Precorrin 4 <=> S-Adenosyl-L-homocysteine + Precorrin 5 (R05181, EC 2.1.1.133). Catalysed by precorrin-4/cobalt-precorrin-4 C11-methyltransferase: cbiF.
6. Precorrin 5 <=> Precorrin 6X. Reaction R05219. No gene is listed for this step.
7. Precorrin 6X <=> Precorrin 6Y. Precorrin 6Y + NADP+ <=> Precorrin 6X + NADPH + H+ (R05150, EC 1.3.1.54). Catalysed by precorrin-6A/cobalt-precorrin-6A reductase: AXE86_09985.
8. Precorrin 6Y <=> Precorrin 8X. Reaction R05149. No gene is listed for this step.
9. Precorrin 8X <=> Hydrogenobyrinate (R05177, EC 5.4.99.61). Catalysed by precorrin-8X/cobalt-precorrin-8 methylmutase: AXE86_09990.
10. Hydrogenobyrinate <=> Hydrogenobyrinate a,c diamide. Hydrogenobyrinate + 2 L-Glutamine + 2 ATP + 2 H2O <=> Hydrogenobyrinate a,c diamide + 2 Orthophosphate + 2 L-Glutamate + 2 ADP (R05224, EC 6.3.5.9). Catalysed by cobyrinic acid a,c-diamide synthase: AXE86_09995.
11. Hydrogenobyrinate a,c diamide <=> Cob(II)yrinate a,c diamide. Hydrogenobyrinate a,c diamide + Cobalt ion + ATP + H2O <=> Cob(II)yrinate a,c diamide + Orthophosphate + ADP + H+ (R05227, EC 6.6.1.2). Catalysed by cobaltochelatase CobN: AXE86_01950.

Heme biosynthesis, plants and bacteria, glutamate => heme (module M00121, partly present)
1. L-Glutamate <=> L-Glutamyl-tRNA(Glu). tRNA(Glu) + L-Glutamate + ATP <=> L-Glutamyl-tRNA(Glu) + Diphosphate + AMP (R05578, EC 6.1.1.17). Catalysed by glutamyl-tRNA synthetase: AXE86_08115.
2. L-Glutamyl-tRNA(Glu) <=> (S)-4-Amino-5-oxopentanoate. L-Glutamyl-tRNA(Glu) + NADPH + H+ <=> (S)-4-Amino-5-oxopentanoate + tRNA(Glu) + NADP+ (R04109, EC 1.2.1.70). Catalysed by glutamyl-tRNA reductase: AXE86_00110.
3. (S)-4-Amino-5-oxopentanoate <=> 5-Aminolevulinate. 5-Aminolevulinate <=> (S)-4-Amino-5-oxopentanoate (R02272, EC 5.4.3.8). Catalysed by glutamate-1-semialdehyde 2,1-aminomutase: AXE86_00090.
4. 5-Aminolevulinate <=> Porphobilinogen. 2 5-Aminolevulinate <=> Porphobilinogen + 2 H2O (R00036, EC 4.2.1.24). Catalysed by porphobilinogen synthase: AXE86_00095.
5. Porphobilinogen <=> Hydroxymethylbilane. 4 Porphobilinogen + H2O <=> Hydroxymethylbilane + 4 Ammonia (R00084, EC 2.5.1.61). Catalysed by hydroxymethylbilane synthase: AXE86_00105.
6. Hydroxymethylbilane <=> Uroporphyrinogen III. Hydroxymethylbilane <=> Uroporphyrinogen III + H2O (R03165, EC 4.2.1.75). Catalysed by uroporphyrinogen III methyltransferase / synthase: AXE86_00100.
7. Uroporphyrinogen III <=> Coproporphyrinogen III. Uroporphyrinogen III <=> Coproporphyrinogen III + 4 CO2 (R03197, EC 4.1.1.37). Catalysed by uroporphyrinogen decarboxylase: AXE86_03710.
8. Coproporphyrinogen III <=> Protoporphyrinogen IX. Reaction R03220 or R06895. No gene is listed for this step.
9. Protoporphyrinogen IX <=> Protoporphyrin. Reaction R03222 or R09489 or R12605. No gene is listed for this step.
10. Protoporphyrin <=> Heme. Reaction R00310. No gene is listed for this step.

C5 isoprenoid biosynthesis, non-mevalonate pathway (module M00096, partly present)
1. D-Glyceraldehyde 3-phosphate + Pyruvate <=> 1-Deoxy-D-xylulose 5-phosphate. Pyruvate + D-Glyceraldehyde 3-phosphate <=> 1-Deoxy-D-xylulose 5-phosphate + CO2 (R05636, EC 2.2.1.7). Catalysed by 1-deoxy-D-xylulose-5-phosphate synthase: AXE86_06635, AXE86_06815.
2. 1-Deoxy-D-xylulose 5-phosphate <=> 2-C-Methyl-D-erythritol 4-phosphate. Reaction R05688. No gene is listed for this step.
3. 2-C-Methyl-D-erythritol 4-phosphate <=> 4-(Cytidine 5'-diphospho)-2-C-methyl-D-erythritol. 2-C-Methyl-D-erythritol 4-phosphate + CTP <=> 4-(Cytidine 5'-diphospho)-2-C-methyl-D-erythritol + Diphosphate (R05633, EC 2.7.7.60). Catalysed by 2-C-methyl-D-erythritol 4-phosphate cytidylyltransferase: AXE86_00850.
4. 4-(Cytidine 5'-diphospho)-2-C-methyl-D-erythritol <=> 2-Phospho-4-(cytidine 5'-diphospho)-2-C-methyl-D-erythritol. 4-(Cytidine 5'-diphospho)-2-C-methyl-D-erythritol + ATP <=> 2-Phospho-4-(cytidine 5'-diphospho)-2-C-methyl-D-erythritol + ADP (R05634, EC 2.7.1.148). Catalysed by 4-diphosphocytidyl-2-C-methyl-D-erythritol kinase: AXE86_10475.
5. 2-Phospho-4-(cytidine 5'-diphospho)-2-C-methyl-D-erythritol <=> 2-C-Methyl-D-erythritol 2,4-cyclodiphosphate. 2-Phospho-4-(cytidine 5'-diphospho)-2-C-methyl-D-erythritol <=> 2-C-Methyl-D-erythritol 2,4-cyclodiphosphate + CMP (R05637, EC 4.6.1.12). Catalysed by 2-C-methyl-D-erythritol 2,4-cyclodiphosphate synthase: AXE86_00845.
6. 2-C-Methyl-D-erythritol 2,4-cyclodiphosphate <=> 1-Hydroxy-2-methyl-2-butenyl 4-diphosphate. 2-C-Methyl-D-erythritol 2,4-cyclodiphosphate + 2 Reduced ferredoxin <=> 1-Hydroxy-2-methyl-2-butenyl 4-diphosphate + H2O + 2 Oxidized ferredoxin (R08689, EC 1.17.7.1). Catalysed by (E)-4-hydroxy-3-methylbut-2-enyl-diphosphate synthase: AXE86_11530. Alternatively: 1-Hydroxy-2-methyl-2-butenyl 4-diphosphate + H2O + Oxidized flavodoxin <=> 2-C-Methyl-D-erythritol 2,4-cyclodiphosphate + Reduced flavodoxin (R10859, EC 1.17.7.3). Catalysed by (E)-4-hydroxy-3-methylbut-2-enyl-diphosphate synthase: AXE86_11530.
7. 1-Hydroxy-2-methyl-2-butenyl 4-diphosphate <=> Isopentenyl diphosphate. 1-Hydroxy-2-methyl-2-butenyl 4-diphosphate + 2 Reduced ferredoxin + 2 H+ <=> Isopentenyl diphosphate + 2 Oxidized ferredoxin + H2O (R05884, EC 1.17.7.4). Catalysed by 4-hydroxy-3-methylbut-2-en-1-yl diphosphate reductase: AXE86_10355.
8. Isopentenyl diphosphate <=> Dimethylallyl diphosphate. Reaction R01123. No gene is listed for this step.

Shikimate pathway, phosphoenolpyruvate + erythrose-4P => chorismate (module M00022, partly present)
1. Phosphoenolpyruvate + D-Erythrose 4-phosphate <=> 2-Dehydro-3-deoxy-D-arabino-heptonate 7-phosphate. Phosphoenolpyruvate + D-Erythrose 4-phosphate + H2O <=> 2-Dehydro-3-deoxy-D-arabino-heptonate 7-phosphate + Orthophosphate (R01826, EC 2.5.1.54). Catalysed by 3-deoxy-7-phosphoheptulonate synthase: AXE86_04270, AXE86_09940.
2. 2-Dehydro-3-deoxy-D-arabino-heptonate 7-phosphate <=> 3-Dehydroquinate. 2-Dehydro-3-deoxy-D-arabino-heptonate 7-phosphate <=> 3-Dehydroquinate + Orthophosphate (R03083, EC 4.2.3.4). Catalysed by 3-dehydroquinate synthase: AXE86_08690.
3. 3-Dehydroquinate <=> 3-Dehydroshikimate. 3-Dehydroquinate <=> 3-Dehydroshikimate + H2O (R03084, EC 4.2.1.10). Catalysed by 3-dehydroquinate dehydratase II: AXE86_10280.
4. 3-Dehydroshikimate <=> Shikimate. Reaction R02413. No gene is listed for this step.
5. Shikimate <=> Shikimate 3-phosphate. ATP + Shikimate <=> ADP + Shikimate 3-phosphate (R02412, EC 2.7.1.71). Catalysed by shikimate kinase: AXE86_08685.
6. Shikimate 3-phosphate <=> 5-O-(1-Carboxyvinyl)-3-phosphoshikimate. Phosphoenolpyruvate + Shikimate 3-phosphate <=> Orthophosphate + 5-O-(1-Carboxyvinyl)-3-phosphoshikimate (R03460, EC 2.5.1.19). Catalysed by 3-phosphoshikimate 1-carboxyvinyltransferase: AXE86_10950.
7. 5-O-(1-Carboxyvinyl)-3-phosphoshikimate <=> Chorismate. 5-O-(1-Carboxyvinyl)-3-phosphoshikimate <=> Chorismate + Orthophosphate (R01714, EC 4.2.3.5). Catalysed by chorismate synthase: AXE86_08680.

De novo pyrimidine biosynthesis, glutamine (+ PRPP) => UMP (module M00051, partly present)
1. L-Glutamine <=> Carbamoyl phosphate. 2 ATP + L-Glutamine + HCO3- + H2O <=> 2 ADP + Orthophosphate + L-Glutamate + Carbamoyl phosphate (R00575, EC 6.3.5.5). Catalysed by carbamoyl-phosphate synthase large subunit: AXE86_00635; carbamoyl-phosphate synthase small subunit: AXE86_00640.
2. Carbamoyl phosphate <=> N-Carbamoyl-L-aspartate. Carbamoyl phosphate + L-Aspartate <=> Orthophosphate + N-Carbamoyl-L-aspartate (R01397, EC 2.1.3.2). Catalysed by aspartate carbamoyltransferase catalytic subunit: AXE86_00650.
3. N-Carbamoyl-L-aspartate <=> (S)-Dihydroorotate. (S)-Dihydroorotate + H2O <=> N-Carbamoyl-L-aspartate (R01993, EC 3.5.2.3). Catalysed by dihydroorotase: AXE86_00645.
4. (S)-Dihydroorotate <=> Orotate. (S)-Dihydroorotate + NAD+ <=> Orotate + H+ + NADH (R01869, EC 1.3.1.14). Catalysed by dihydroorotate dehydrogenase electron transfer subunit: AXE86_00630; dihydroorotate dehydrogenase (NAD+) catalytic subunit: AXE86_00625.
5. Orotate + 5-Phospho-alpha-D-ribose 1-diphosphate <=> Orotidine 5'-phosphate. Orotidine 5'-phosphate + Diphosphate <=> Orotate + 5-Phospho-alpha-D-ribose 1-diphosphate (R01870, EC 2.4.2.10). Catalysed by orotate phosphoribosyltransferase: AXE86_10420.
6. Orotidine 5'-phosphate <=> UMP. Orotidine 5'-phosphate <=> UMP + CO2 (R00965, EC 4.1.1.23). Catalysed by orotidine-5'-phosphate decarboxylase: AXE86_10415.

Pimeloyl-ACP biosynthesis, BioC-BioH pathway, malonyl-ACP => pimeloyl-ACP (module M00572, partly present)
1. Malonyl-[acyl-carrier protein] <=> Malonyl-[acp] methyl ester. Reaction R09543. No gene is listed for this step.
2. Malonyl-[acp] methyl ester <=> 3-Ketoglutaryl-[acp] methyl ester. Malonyl-[acp] methyl ester + Malonyl-[acyl-carrier protein] <=> 3-Ketoglutaryl-[acp] methyl ester + CO2 + Acyl-carrier protein (R10115, EC 2.3.1.179). Catalysed by 3-oxoacyl-[acyl-carrier-protein] synthase II: AXE86_09785.
3. 3-Ketoglutaryl-[acp] methyl ester <=> 3-Hydroxyglutaryl-[acp] methyl ester. 3-Ketoglutaryl-[acp] methyl ester + NADPH + H+ <=> 3-Hydroxyglutaryl-[acp] methyl ester + NADP+ (R10116, EC 1.1.1.100). Catalysed by 3-oxoacyl-[acyl-carrier protein] reductase: AXE86_09055, AXE86_09770.
4. 3-Hydroxyglutaryl-[acp] methyl ester <=> Enoylglutaryl-[acp] methyl ester. 3-Hydroxyglutaryl-[acp] methyl ester <=> Enoylglutaryl-[acp] methyl ester + H2O (R10117, EC 4.2.1.59). Catalysed by 3-hydroxyacyl-[acyl-carrier-protein] dehydratase: AXE86_03335.
5. Enoylglutaryl-[acp] methyl ester <=> Glutaryl-[acp] methyl ester. Reaction R10118. No gene is listed for this step.
6. Glutaryl-[acp] methyl ester <=> 3-Ketopimeloyl-[acp] methyl ester. Glutaryl-[acp] methyl ester + Malonyl-[acyl-carrier protein] <=> 3-Ketopimeloyl-[acp] methyl ester + CO2 + Acyl-carrier protein (R10119, EC 2.3.1.179). Catalysed by 3-oxoacyl-[acyl-carrier-protein] synthase II: AXE86_09785.
7. 3-Ketopimeloyl-[acp] methyl ester <=> 3-Hydroxypimeloyl-[acp] methyl ester. 3-Ketopimeloyl-[acp] methyl ester + NADPH + H+ <=> 3-Hydroxypimeloyl-[acp] methyl ester + NADP+ (R10120, EC 1.1.1.100). Catalysed by 3-oxoacyl-[acyl-carrier protein] reductase: AXE86_09055, AXE86_09770.
8. 3-Hydroxypimeloyl-[acp] methyl ester <=> Enoylpimeloyl-[acp] methyl ester. 3-Hydroxypimeloyl-[acp] methyl ester <=> Enoylpimeloyl-[acp] methyl ester + H2O (R10121, EC 4.2.1.59). Catalysed by 3-hydroxyacyl-[acyl-carrier-protein] dehydratase: AXE86_03335.
9. Enoylpimeloyl-[acp] methyl ester <=> Pimeloyl-[acyl-carrier protein] methyl ester. Reaction R10122. No gene is listed for this step.
10. Pimeloyl-[acyl-carrier protein] methyl ester <=> Pimeloyl-[acyl-carrier protein]. Reaction R09725. No gene is listed for this step.

Arginine biosynthesis, glutamate => acetylcitrulline => arginine (module M00845, partly present)
1. L-Glutamate <=> N-Acetyl-L-glutamate. Reaction R00259 (AXE86_09935, AXE86_11490), as in step 1 of module M00028.
2. N-Acetyl-L-glutamate <=> N-Acetyl-L-glutamate 5-phosphate. Reaction R02649 (AXE86_11485), as in step 2 of module M00028.
3. N-Acetyl-L-glutamate 5-phosphate <=> N-Acetyl-L-glutamate 5-semialdehyde. Reaction R03443 (argC), as in step 3 of module M00028.
4. N-Acetyl-L-glutamate 5-semialdehyde <=> N-Acetylornithine. Reaction R02283 (AXE86_11480), as in step 4 of module M00028.
5. N-Acetylornithine + Carbamoyl phosphate <=> N-Acetyl-L-citrulline. Reaction R07245. No gene is listed for this step.
6. N-Acetyl-L-citrulline <=> L-Citrulline. N-Acetyl-L-citrulline + H2O <=> Acetate + L-Citrulline (R09107, EC 3.5.1.16). Catalysed by acetylornithine deacetylase: AXE86_06750.
7. L-Citrulline + L-Aspartate <=> N-(L-Arginino)succinate. Reaction R01954. No gene is listed for this step.
8. N-(L-Arginino)succinate <=> L-Arginine + Fumarate. N-(L-Arginino)succinate <=> Fumarate + L-Arginine (R01086, EC 4.3.2.1). Catalysed by argininosuccinate lyase: AXE86_11465.

Formaldehyde assimilation, serine pathway (module M00346, partly present)
1. Glycine <=> L-Serine. Reaction R00945 (AXE86_02110, AXE86_06355), as in step 1 of module M00140.
2. L-Serine <=> Hydroxypyruvate. Reaction R00588. No gene is listed for this step.
3. Hydroxypyruvate <=> D-Glycerate. D-Glycerate + NAD+ <=> Hydroxypyruvate + NADH + H+ (R01388, EC 1.1.1.29). Catalysed by glycerate dehydrogenase: AXE86_06400.
4. D-Glycerate <=> 2-Phospho-D-glycerate. D-Glycerate + ATP <=> 2-Phospho-D-glycerate + ADP (R08572, EC 2.7.1.165). Catalysed by glycerate 2-kinase: AXE86_06405.
5. 2-Phospho-D-glycerate <=> Phosphoenolpyruvate. Reaction R00658 (eno), as in step 9 of module M00001.
6. Phosphoenolpyruvate <=> Oxaloacetate. Reaction R00345. No gene is listed for this step.
7. Oxaloacetate <=> (S)-Malate. Reaction R00342 (AXE86_00130), as in step 7 of module M00011.
8. (S)-Malate <=> L-Malyl-CoA. Reaction R01256. No gene is listed for this step.
9. L-Malyl-CoA <=> Glyoxylate. Reaction R00473. No gene is listed for this step.
10. Glyoxylate <=> Glycine. Reaction R00588. No gene is listed for this step.

Pyrimidine deoxyribonucleotide biosynthesis, UDP => dTTP (module M00938, partly present)
1. UDP <=> dUDP. Reaction R02018. No gene is listed for this step.
2. dUDP <=> dUTP. ATP + dUDP <=> ADP + dUTP (R02331, EC 2.7.4.6). Catalysed by nucleoside-diphosphate kinase: AXE86_03205.
3. dUTP <=> dUMP. dUTP + H2O <=> dUMP + Diphosphate (R02100, EC 3.6.1.23). Catalysed by dUTP diphosphatase: AXE86_02320.
4. dUMP <=> dTMP. 5,10-Methylenetetrahydrofolate + dUMP + NADPH + H+ <=> Tetrahydrofolate + dTMP + NADP+ (R06613, EC 2.1.1.148). Catalysed by thymidylate synthase (FAD): AXE86_10540.
5. dTMP <=> dTDP. ATP + dTMP <=> ADP + dTDP (R02094, EC 2.7.4.9). Catalysed by dTMP kinase: AXE86_08810.
6. dTDP <=> dTTP. ATP + dTDP <=> ADP + dTTP (R02093, EC 2.7.4.6). Catalysed by nucleoside-diphosphate kinase: AXE86_03205.

Deoxyribonucleotide biosynthesis, ADP/GDP/CDP/UDP => dATP/dGTP/dCTP/dUTP (module M00053, partly present)
1. ADP <=> dADP. Reaction R02017. No gene is listed for this step.
2. dADP <=> dATP. ATP + dADP <=> ADP + dATP (R01137, EC 2.7.4.6). Catalysed by nucleoside-diphosphate kinase: AXE86_03205.
3. New starting compound: GDP <=> dGDP. Reaction R02019. No gene is listed for this step.
4. dGDP <=> dGTP. ATP + dGDP <=> ADP + dGTP (R01857, EC 2.7.4.6). Catalysed by nucleoside-diphosphate kinase: AXE86_03205.
5. New starting compound: CDP <=> dCDP. Reaction R02024. No gene is listed for this step.
6. dCDP <=> dCTP. ATP + dCDP <=> ADP + dCTP (R02326, EC 2.7.4.6). Catalysed by nucleoside-diphosphate kinase: AXE86_03205.
7. New starting compound: UDP <=> dUDP. Reaction R02018. No gene is listed for this step.
8. dUDP <=> dUTP. Reaction R02331 (AXE86_03205), as in step 2 of module M00938.

Semi-phosphorylative Entner-Doudoroff pathway, gluconate => glycerate-3P (module M00308, partly present)
1. D-Gluconic acid <=> 2-Dehydro-3-deoxy-D-gluconate. Reaction R01538. No gene is listed for this step.
2. 2-Dehydro-3-deoxy-D-gluconate <=> 2-Dehydro-3-deoxy-6-phospho-D-gluconate. ATP + 2-Dehydro-3-deoxy-D-gluconate <=> ADP + 2-Dehydro-3-deoxy-6-phospho-D-gluconate (R01541, EC 2.7.1.45). Catalysed by 2-dehydro-3-deoxygluconokinase: AXE86_05815.
3. 2-Dehydro-3-deoxy-6-phospho-D-gluconate <=> D-Glyceraldehyde 3-phosphate + Pyruvate (R05605, EC 4.1.2.14). Catalysed by 2-dehydro-3-deoxyphosphogluconate aldolase / (4S)-4-hydroxy-2-oxoglutarate aldolase: AXE86_05810.
4. D-Glyceraldehyde 3-phosphate <=> 3-Phospho-D-glyceroyl phosphate. Reaction R01061 (AXE86_08985), as in step 6 of module M00001.
5. 3-Phospho-D-glyceroyl phosphate <=> 3-Phospho-D-glycerate. Reaction R01512 (pgk), as in step 7 of module M00001.

Molybdenum cofactor biosynthesis, GTP => molybdenum cofactor (module M00880, partly present)
1. GTP <=> (8S)-3',8-Cyclo-7,8-dihydroguanosine 5'-triphosphate. GTP + S-Adenosyl-L-methionine + Reduced acceptor <=> (8S)-3',8-Cyclo-7,8-dihydroguanosine 5'-triphosphate + 5'-Deoxyadenosine + L-Methionine + Acceptor (R09394, EC 4.1.99.22). Catalysed by GTP 3',8-cyclase: AXE86_03770.
2. (8S)-3',8-Cyclo-7,8-dihydroguanosine 5'-triphosphate <=> Precursor Z. (8S)-3',8-Cyclo-7,8-dihydroguanosine 5'-triphosphate + H2O <=> Precursor Z + Diphosphate (R11372, EC 4.6.1.17). Catalysed by cyclic pyranopterin monophosphate synthase: AXE86_03785.
3. Precursor Z <=> Molybdopterin. Reaction R09395. No gene is listed for this step.
4. Molybdopterin <=> Adenylated molybdopterin. ATP + Molybdopterin <=> Diphosphate + Adenylated molybdopterin (R09726, EC 2.7.7.75). Catalysed by molybdopterin adenylyltransferase: AXE86_03765.
5. Adenylated molybdopterin <=> Molybdoenzyme molybdenum cofactor. Adenylated molybdopterin + Molybdate <=> Molybdoenzyme molybdenum cofactor + AMP + H2O (R09735, EC 2.10.1.1). Catalysed by molybdopterin molybdotransferase: AXE86_03775.

Adenine ribonucleotide degradation, AMP => Urate (module M00958, partly present)
1. AMP <=> IMP. Reaction R00181. No gene is listed for this step.
2. IMP <=> Inosine. IMP + H2O <=> Inosine + Orthophosphate (R01126, EC 3.1.3.5). Catalysed by 5'/3'-nucleotidase: AXE86_00120.
3. From the substrate of step 1: AMP <=> Adenosine. AMP + H2O <=> Adenosine + Orthophosphate (R00183, EC 3.1.3.5). Catalysed by 5'/3'-nucleotidase: AXE86_00120.
4. Adenosine <=> Inosine. Adenosine + H2O <=> Inosine + Ammonia (R01560, EC 3.5.4.4). Catalysed by purine-nucleoside/S-methyl-5'-thioadenosine phosphorylase / adenosine deaminase: AXE86_02290.
5. Inosine <=> Hypoxanthine. Inosine + Orthophosphate <=> Hypoxanthine + alpha-D-Ribose 1-phosphate (R01863, EC 2.4.2.1). Catalysed by purine-nucleoside phosphorylase: AXE86_02895, AXE86_09115; purine-nucleoside/S-methyl-5'-thioadenosine phosphorylase / adenosine deaminase: AXE86_02290.
6. Hypoxanthine <=> Xanthine. Reaction R01768 or R01769. No gene is listed for this step.
7. Xanthine <=> Urate. Reaction R02103 or R02107. No gene is listed for this step.

Ornithine-ammonia cycle (module M00978, partly present)
1. Ammonia <=> L-Glutamine. ATP + L-Glutamate + Ammonia <=> ADP + Orthophosphate + L-Glutamine (R00253, EC 6.3.1.2). Catalysed by glutamine synthetase: AXE86_01245.
2. L-Glutamine <=> Carbamoyl phosphate. Reaction R00575 (AXE86_00635, AXE86_00640), as in step 1 of module M00051.
3. Carbamoyl phosphate <=> L-Citrulline. Carbamoyl phosphate + L-Ornithine <=> Orthophosphate + L-Citrulline (R01398, EC 2.1.3.3). Catalysed by ornithine carbamoyltransferase: AXE86_11475.
4. L-Citrulline <=> N-(L-Arginino)succinate. Reaction R01954. No gene is listed for this step.
5. N-(L-Arginino)succinate <=> L-Arginine. Reaction R01086 (AXE86_11465), as in step 8 of module M00845.
6. L-Arginine <=> CO2 + Ammonia. Reaction R13308. No gene is listed for this step.

C10-C20 isoprenoid biosynthesis, bacteria (module M00364, partly present)
1. Dimethylallyl diphosphate + Isopentenyl diphosphate <=> Geranyl diphosphate. Dimethylallyl diphosphate + Isopentenyl diphosphate <=> Diphosphate + Geranyl diphosphate (R01658, EC 2.5.1.1). Catalysed by geranylgeranyl diphosphate synthase, type II: AXE86_10325.
2. Geranyl diphosphate + Isopentenyl diphosphate <=> trans,trans-Farnesyl diphosphate. Geranyl diphosphate + Isopentenyl diphosphate <=> Diphosphate + trans,trans-Farnesyl diphosphate (R02003, EC 2.5.1.10). Catalysed by geranylgeranyl diphosphate synthase, type II: AXE86_10325.
3. trans,trans-Farnesyl diphosphate + Isopentenyl diphosphate <=> Geranylgeranyl diphosphate. trans,trans-Farnesyl diphosphate + Isopentenyl diphosphate <=> Diphosphate + Geranylgeranyl diphosphate (R02061, EC 2.5.1.29). Catalysed by geranylgeranyl diphosphate synthase, type II: AXE86_10325.

Methionine degradation (module M00035, partly present)
1. L-Methionine <=> S-Adenosyl-L-methionine. Orthophosphate + Diphosphate + S-Adenosyl-L-methionine <=> ATP + L-Methionine + H2O (R00177, EC 2.5.1.6). Catalysed by S-adenosylmethionine synthetase: AXE86_03140.
2. S-Adenosyl-L-methionine <=> S-Adenosyl-L-homocysteine. S-Adenosyl-L-methionine + DNA cytosine <=> S-Adenosyl-L-homocysteine + 5-Methylcytosine in DNA (R04858, EC 2.1.1.37). Catalysed by DNA (cytosine-5)-methyltransferase 1: AXE86_04125, AXE86_05950, AXE86_06215.
3. S-Adenosyl-L-homocysteine <=> L-Homocysteine. S-Adenosyl-L-homocysteine + H2O <=> Adenosine + L-Homocysteine (R00192, EC 3.13.2.1). Catalysed by adenosylhomocysteinase: AXE86_11295.
4. L-Serine + L-Homocysteine <=> L-Cystathionine. Reaction R01290. No gene is listed for this step.

Adenine ribonucleotide biosynthesis, IMP => ADP,ATP (module M00049, partly present)
1. IMP <=> N6-(1,2-Dicarboxyethyl)-AMP. GTP + IMP + L-Aspartate <=> GDP + Orthophosphate + N6-(1,2-Dicarboxyethyl)-AMP (R01135, EC 6.3.4.4). Catalysed by adenylosuccinate synthase: AXE86_06970.
2. N6-(1,2-Dicarboxyethyl)-AMP <=> AMP. N6-(1,2-Dicarboxyethyl)-AMP <=> Fumarate + AMP (R01083, EC 4.3.2.2). Catalysed by adenylosuccinate lyase: AXE86_06975.
3. AMP => ADP. Reaction R00127 or R00333. No gene is listed for this step.
4. ADP <=> ATP. ATP + NDP <=> ADP + Nucleoside triphosphate (R00331, EC 2.7.4.6). Catalysed by nucleoside-diphosphate kinase: AXE86_03205.

Biotin biosynthesis, pimeloyl-ACP/CoA => biotin (module M00123, partly present)
1. Pimeloyl-[acyl-carrier protein] <=> 8-Amino-7-oxononanoate. Reaction R10124. No gene is listed for this step.
2. New starting compound: Pimeloyl-CoA <=> 8-Amino-7-oxononanoate. Reaction R03210. No gene is listed for this step.
3. 8-Amino-7-oxononanoate <=> 7,8-Diaminononanoate. S-Adenosyl-L-methionine + 8-Amino-7-oxononanoate <=> S-Adenosyl-4-methylthio-2-oxobutanoate + 7,8-Diaminononanoate (R03231, EC 2.6.1.62). Catalysed by adenosylmethionine---8-amino-7-oxononanoate aminotransferase: AXE86_07000, AXE86_07005.
4. 7,8-Diaminononanoate <=> Dethiobiotin. ATP + 7,8-Diaminononanoate + CO2 <=> ADP + Orthophosphate + Dethiobiotin (R03182, EC 6.3.3.3). Catalysed by dethiobiotin synthetase: AXE86_06995.
5. Dethiobiotin <=> Biotin. Dethiobiotin + Sulfur donor + 2 S-Adenosyl-L-methionine + 2 e- + 2 H+ <=> Biotin + 2 L-Methionine + 2 5'-Deoxyadenosine (R01078, EC 2.8.1.6). Catalysed by biotin synthase: AXE86_02545.

Isoleucine biosynthesis, pyruvate => 2-oxobutanoate (module M00535, partly present)
1. Pyruvate <=> (R)-2-Methylmalate. Reaction R07399. No gene is listed for this step.
2. (R)-2-Methylmalate <=> 2-Methylmaleate. (R)-2-Methylmalate <=> 2-Methylmaleate + H2O (R03896, EC 4.2.1.35). Catalysed by 3-isopropylmalate/(R)-2-methylmalate dehydratase large subunit: AXE86_03370; 3-isopropylmalate/(R)-2-methylmalate dehydratase small subunit: leuD.
3. 2-Methylmaleate <=> D-erythro-3-Methylmalate. 2-Methylmaleate + H2O <=> D-erythro-3-Methylmalate (R03898, EC 4.2.1.35). Catalysed by 3-isopropylmalate/(R)-2-methylmalate dehydratase large subunit: AXE86_03370; 3-isopropylmalate/(R)-2-methylmalate dehydratase small subunit: leuD.
4. D-erythro-3-Methylmalate <=> 2-Oxobutanoate. 2-Oxobutanoate + CO2 + NADH + H+ <=> D-erythro-3-Methylmalate + NAD+ (R00994, EC 1.1.1.85). Catalysed by 3-isopropylmalate dehydrogenase: AXE86_03360.

Fatty acid biosynthesis, initiation (module M00082, partly present)
1. Acetyl-CoA <=> Malonyl-CoA. Reaction R00742. No gene is listed for this step.
2. Malonyl-CoA <=> Malonyl-[acyl-carrier protein]. Malonyl-CoA + Acyl-carrier protein <=> CoA + Malonyl-[acyl-carrier protein] (R01626, EC 2.3.1.39). Catalysed by [acyl-carrier-protein] S-malonyltransferase: AXE86_09765.
3. From the substrate of step 1: Acetyl-CoA <=> Acetyl-[acyl-carrier protein]. Reaction R01624. No gene is listed for this step.
4. Acetyl-[acyl-carrier protein] + Malonyl-[acyl-carrier protein] <=> Acetoacetyl-[acp]. Reaction R04355 (AXE86_09785), as in step 1 of module M00083.
- Alternative to steps 3-4: Acetyl-CoA + Malonyl-[acyl-carrier protein] <=> Acetoacetyl-[acp]. Acetyl-CoA + Malonyl-[acyl-carrier protein] <=> Acetoacetyl-[acp] + CoA + CO2 (R10707, EC 2.3.1.180). Catalysed by 3-oxoacyl-[acyl-carrier-protein] synthase III: AXE86_09755.

Menaquinone biosynthesis, modified futalosine pathway (module M00931, partly present)
1. Chorismate <=> 3-[(1-Carboxyvinyl)oxy]benzoate. Chorismate <=> 3-[(1-Carboxyvinyl)oxy]benzoate + H2O (R10666, EC 4.2.1.151). Catalysed by chorismate dehydratase: AXE86_06315.
2. 3-[(1-Carboxyvinyl)oxy]benzoate <=> 6-Amino-6-deoxyfutalosine. S-Adenosyl-L-methionine + 3-[(1-Carboxyvinyl)oxy]benzoate + H2O <=> 6-Amino-6-deoxyfutalosine + L-Methionine + HCO3- (R10667, EC 2.5.1.120). Catalysed by aminodeoxyfutalosine synthase: AXE86_04795, AXE86_04855.
3. 6-Amino-6-deoxyfutalosine <=> Dehypoxanthine futalosine. Reaction R10668. No gene is listed for this step.
4. Dehypoxanthine futalosine <=> Cyclic dehypoxanthine futalosine. Dehypoxanthine futalosine + S-Adenosyl-L-methionine <=> Cyclic dehypoxanthine futalosine + 5'-Deoxyadenosine + L-Methionine (R08588, EC 1.21.98.1). Catalysed by cyclic dehypoxanthinyl futalosine synthase: AXE86_04790.
5. Cyclic dehypoxanthine futalosine <=> 1,4-Dihydroxy-6-naphthoate. Reaction R08589. No gene is listed for this step.

Serine biosynthesis, glycerate-3P => serine (module M00020, partly present)
1. 3-Phospho-D-glycerate <=> 3-Phosphonooxypyruvate. 3-Phospho-D-glycerate + NAD+ <=> 3-Phosphonooxypyruvate + NADH + H+ (R01513, EC 1.1.1.95). Catalysed by D-3-phosphoglycerate dehydrogenase / 2-oxoglutarate reductase: AXE86_02905, AXE86_07075, AXE86_09050, AXE86_09075.
2. 3-Phosphonooxypyruvate <=> O-Phospho-L-serine. O-Phospho-L-serine + 2-Oxoglutarate <=> 3-Phosphonooxypyruvate + L-Glutamate (R04173, EC 2.6.1.52). Catalysed by phosphoserine aminotransferase: AXE86_04655.
3. O-Phospho-L-serine <=> L-Serine. Reaction R00582. No gene is listed for this step.

Propanoyl-CoA metabolism, propanoyl-CoA => succinyl-CoA (module M00741, partly present)
1. Propanoyl-CoA <=> (S)-Methylmalonyl-CoA. Reaction R01859. No gene is listed for this step.
2. (S)-Methylmalonyl-CoA <=> (R)-Methylmalonyl-CoA. (R)-Methylmalonyl-CoA <=> (S)-Methylmalonyl-CoA (R02765, EC 5.1.99.1). Catalysed by methylmalonyl-CoA/ethylmalonyl-CoA epimerase: AXE86_07785.
3. (R)-Methylmalonyl-CoA <=> Succinyl-CoA (R00833, EC 5.4.99.2). Catalysed by methylmalonyl-CoA mutase: AXE86_07475, AXE86_07480; methylmalonyl-CoA mutase, N-terminal domain: AXE86_07770; methylmalonyl-CoA mutase, C-terminal domain: AXE86_07775.

Guanine ribonucleotide degradation, GMP => Urate (module M00959, partly present)
1. GMP <=> Guanosine. GMP + H2O <=> Guanosine + Orthophosphate (R01227, EC 3.1.3.5). Catalysed by 5'/3'-nucleotidase: AXE86_00120.
2. Guanosine <=> Guanine. Guanosine + Orthophosphate <=> Guanine + alpha-D-Ribose 1-phosphate (R02147, EC 2.4.2.1). Catalysed by purine-nucleoside phosphorylase: AXE86_02895, AXE86_09115; purine-nucleoside/S-methyl-5'-thioadenosine phosphorylase / adenosine deaminase: AXE86_02290.
3. Guanine <=> Xanthine. Reaction R01676. No gene is listed for this step.
4. Xanthine <=> Urate. Reaction R02103 or R02107. No gene is listed for this step.

GDP-DDmanHep biosynthesis, sedoheptulose-7P => GDP-DDmanHep (module M01028, partly present)
1. Sedoheptulose 7-phosphate <=> D-glycero-alpha-D-manno-Heptose 7-phosphate (R09769, EC 5.3.1.28). Catalysed by D-sedoheptulose 7-phosphate isomerase: AXE86_05460.
2. D-glycero-alpha-D-manno-Heptose 7-phosphate <=> D-glycero-alpha-D-manno-Heptose 1,7-bisphosphate. Reaction R09770. No gene is listed for this step.
3. D-glycero-alpha-D-manno-Heptose 1,7-bisphosphate <=> D-glycero-alpha-D-manno-Heptose 1-phosphate. D-glycero-alpha-D-manno-Heptose 1,7-bisphosphate + H2O <=> D-glycero-alpha-D-manno-Heptose 1-phosphate + Orthophosphate (R09771, EC 3.1.3.83). Catalysed by D-glycero-D-manno-heptose 1,7-bisphosphate phosphatase: AXE86_04690.
4. D-glycero-alpha-D-manno-Heptose 1-phosphate <=> GDP-D-glycero-alpha-D-manno-heptose. Reaction R09772. No gene is listed for this step.

UDP-GalNAcA biosynthesis, UDP-GlcNAc => UDP-GalNAcA (module M01036, partly present)
1. UDP-N-acetyl-alpha-D-glucosamine <=> UDP-N-acetyl-2-amino-2-deoxy-D-glucuronate. Reaction R00421. No gene is listed for this step.
2. UDP-N-acetyl-2-amino-2-deoxy-D-glucuronate <=> UDP-N-acetyl-D-galactosaminuronic acid (R08706, EC 5.1.3.45). Catalysed by UDP-N-acetylglucosamine/UDP-N-acetyl-alpha-D-glucosaminouronate 4-epimerase: AXE86_08965.
3. From the substrate of step 1: UDP-N-acetyl-alpha-D-glucosamine <=> UDP-N-acetyl-D-galactosamine (R00418, EC 5.1.3.7). Catalysed by UDP-N-acetylglucosamine/UDP-N-acetyl-alpha-D-glucosaminouronate 4-epimerase: AXE86_08965.
4. UDP-N-acetyl-D-galactosamine <=> UDP-N-acetyl-D-galactosaminuronic acid. Reaction R06894. No gene is listed for this step.

Further reactions
- Acetyl-CoA <=> Pyruvate. 2 Reduced ferredoxin + Acetyl-CoA + CO2 + 2 H+ <=> 2 Oxidized ferredoxin + Pyruvate + CoA (R01196, EC 1.2.7.1, 1.2.7.11). Catalysed by 2-oxoglutarate/2-oxoacid ferredoxin oxidoreductase subunit alpha: AXE86_04755; 2-oxoglutarate/2-oxoacid ferredoxin oxidoreductase subunit beta: AXE86_04760; pyruvate-ferredoxin/flavodoxin oxidoreductase: AXE86_09895.
- Acetyl-CoA <=> Pyruvate. Pyruvate + CoA + Oxidized flavodoxin <=> Acetyl-CoA + CO2 + Reduced flavodoxin (R10866, EC 1.2.8.1). Catalysed by pyruvate-ferredoxin/flavodoxin oxidoreductase: AXE86_09895.
- (2S)-Ethylmalonyl-CoA <=> (2R)-Ethylmalonyl-CoA (R09979, EC 5.1.99.1). Catalysed by methylmalonyl-CoA/ethylmalonyl-CoA epimerase: AXE86_07785.
- 2-Oxoglutarate <=> L-Glutamate. L-Glutamate + NADP+ + H2O <=> 2-Oxoglutarate + Ammonia + NADPH + H+ (R00248, EC 1.4.1.13, 1.4.1.4). Catalysed by glutamate dehydrogenase (NADP+): AXE86_11000; glutamate synthase (NADPH) small chain: AXE86_01020.
- 5'-Methylthioadenosine <=> S-Methyl-5-thio-D-ribose 1-phosphate. 5'-Methylthioadenosine + Orthophosphate <=> Adenine + S-Methyl-5-thio-D-ribose 1-phosphate (R01402, EC 2.4.2.28). Catalysed by purine-nucleoside/S-methyl-5'-thioadenosine phosphorylase / adenosine deaminase: AXE86_02290.
- S-Methyl-5-thio-D-ribose 1-phosphate <=> S-Methyl-5-thio-D-ribulose 1-phosphate (R04420, EC 5.3.1.23). Catalysed by methylthioribose-1-phosphate isomerase: mtnA (AXE86_08980).
- 4-Methylthio-2-oxobutanoic acid <=> L-Methionine. 4-Methylthio-2-oxobutanoic acid + L-Glutamate <=> L-Methionine + 2-Oxoglutarate (R07396, EC 2.6.1.57). Catalysed by aromatic-amino-acid transaminase: AXE86_10625.
- trans-Anhydromevalonate 5-phosphate <=> Isopentenyl phosphate. trans-Anhydromevalonate 5-phosphate <=> Isopentenyl phosphate + CO2 (R12895, EC 4.1.1.126). Catalysed by flavin prenyltransferase: AXE86_03640.
- L-Lysine <=> D-Lysine (R00460, EC 5.1.1.10). Catalysed by amino-acid racemase: AXE86_10760.
